KBase model GCF_000025085.1: Inorganic Ion Transport and Metabolism
Organism: Staphylococcus lugdunensis HKU09-01
8 reactions and 17 genes.
The model file names no subsystems; reactions are grouped by the subsystem or pathway that their identifiers have in BiGG, VMH, KEGG or MetaCyc, so a group may be only a fragment of its pathway.

1. nitrite transport in via proton symport, reversible (rxn05625_c0)
   H+ [extracellular space] + Nitrite [extracellular space] <=> H+ [cytosol] + Nitrite [cytosol]
   Genes: SLGD_RS02870

2. Cadmium-translocating P-type ATPase (rxn05516_c0), EC 3.6.3.3, 3.6.3.46, 3.A.3.-.-
   H2O [cytosol] + ATP [cytosol] + Cd2+ [cytosol] => ADP [cytosol] + Phosphate [cytosol] + H+ [cytosol] + Cd2+ [extracellular space]
   Genes: SLGD_RS02080

3. iron (II) transport via ABC system (rxn05555_c0)
   H2O [cytosol] + ATP [cytosol] + Fe2+ [extracellular space] => ADP [cytosol] + Phosphate [cytosol] + H+ [cytosol] + Fe2+ [cytosol]
   Genes: SLGD_RS12280 or SLGD_RS04285

4. phosphate-transporting ATPase (rxn05145_c0), EC 3.6.3.27, 3.A.1.7.-, 7.3.2.1
   H2O [cytosol] + ATP [cytosol] + Phosphate [extracellular space] <=> ADP [cytosol] + 2 Phosphate [cytosol] + H+ [cytosol]
   Genes: SLGD_RS07220 and SLGD_RS07225 and SLGD_RS07210 and SLGD_RS07215

5. zinc transport via ABC system (rxn05150_c0), EC 3.A.1.15.-, 7.2.2.s
   H2O [cytosol] + ATP [cytosol] + Zn2+ [extracellular space] => ADP [cytosol] + Phosphate [cytosol] + Zn2+ [cytosol] + H+ [cytosol]
   Genes: SLGD_RS09740 and SLGD_RS06615 and SLGD_RS06610

6. K(+)-importing ATPase (rxn10168_c0), EC 3.6.3.10, 3.6.3.12, 7.2.2.d
   H2O [cytosol] + ATP [cytosol] + K+ [extracellular space] => ADP [cytosol] + Phosphate [cytosol] + H+ [cytosol] + K+ [cytosol]
   Genes: (SLGD_RS00285 and SLGD_RS00435) or (SLGD_RS00280 and SLGD_RS12610) or (SLGD_RS00290 and SLGD_RS00440)

7. ATP phosphohydrolase (ferric-ion-transporting) (rxn05195_c0), EC 3.6.3.30, 7.2.2.e
   H2O [cytosol] + ATP [cytosol] + fe3 [extracellular space] => ADP [cytosol] + Phosphate [cytosol] + H+ [cytosol] + fe3 [cytosol]

8. Mercury (Hg+2) ABC transporter (rxn10343_c0)
   H2O [cytosol] + ATP [cytosol] + Hg2+ [cytosol] => ADP [cytosol] + Phosphate [cytosol] + H+ [cytosol] + Hg2+ [extracellular space]
   Genes: SLGD_RS02080

Genes: SLGD_RS02870, SLGD_RS02080, SLGD_RS12280, SLGD_RS04285, SLGD_RS07220, SLGD_RS07225, SLGD_RS07210, SLGD_RS07215, SLGD_RS09740, SLGD_RS06615, SLGD_RS06610, SLGD_RS00285, SLGD_RS00435, SLGD_RS00280, SLGD_RS12610, SLGD_RS00290, SLGD_RS00440